Microbial metabolism in diverse environments - Sphingosinicella microcystinivorans (part 1 of 2)
KEGG pathway smic01120
Organism: Sphingosinicella microcystinivorans (Prokaryotes > Bacteria > Alphaproteobacteria > Sphingosinicella)
Genes are placed on KEGG's reference pathway by orthology. The organism may not use every step.
Class: Pathway map

## Pentose phosphate pathway, non-oxidative phase, fructose-6P => ribose-5P (module M00007, complete in this genome)
Step 1: D-Fructose 6-phosphate + D-Glyceraldehyde 3-phosphate <=> D-Erythrose 4-phosphate + D-Xylulose 5-phosphate (R01067, EC 2.2.1.1). Catalysed by transketolase: tklB (SmB9_25270).
Step 2: D-Erythrose 4-phosphate + D-Fructose 6-phosphate <=> Sedoheptulose 7-phosphate + D-Glyceraldehyde 3-phosphate. Sedoheptulose 7-phosphate + D-Glyceraldehyde 3-phosphate <=> D-Erythrose 4-phosphate + D-Fructose 6-phosphate (R08575, EC 2.2.1.2). Catalysed by transaldolase: tal (SmB9_15270).
Step 3: Sedoheptulose 7-phosphate + D-Glyceraldehyde 3-phosphate <=> D-Ribose 5-phosphate + D-Xylulose 5-phosphate (R01641, EC 2.2.1.1). Catalysed by transketolase: tklB.
Step 4: D-Xylulose 5-phosphate <=> D-Ribulose 5-phosphate. D-Ribulose 5-phosphate <=> D-Xylulose 5-phosphate (R01529, EC 5.1.3.1). Catalysed by ribulose-phosphate 3-epimerase: SmB9_14000.
Step 5: D-Ribulose 5-phosphate <=> D-Ribose 5-phosphate. D-Ribose 5-phosphate <=> D-Ribulose 5-phosphate (R01056, EC 5.3.1.6). Catalysed by ribose 5-phosphate isomerase B: rpiB (SmB9_22640).

## CAM (Crassulacean acid metabolism), dark (module M00168, complete in this genome)
Step 1: Phosphoenolpyruvate + CO2 <=> Oxaloacetate. Orthophosphate + Oxaloacetate <=> H2O + Phosphoenolpyruvate + CO2 (R00345, EC 4.1.1.31). Catalysed by phosphoenolpyruvate carboxylase: ppc (SmB9_08390).
Step 2: Oxaloacetate <=> (S)-Malate. (S)-Malate + NAD+ <=> Oxaloacetate + NADH + H+ (R00342, EC 1.1.1.37). Catalysed by malate dehydrogenase: mdh (SmB9_22290).

## CAM (Crassulacean acid metabolism), light (module M00169, complete in this genome)
Step 1: (S)-Malate <=> Pyruvate + CO2. (S)-Malate + NADP+ <=> Pyruvate + CO2 + NADPH + H+ (R00216, EC 1.1.1.40). Catalysed by malate dehydrogenase (oxaloacetate-decarboxylating)(NADP+): SmB9_08440.
Step 2: Pyruvate <=> Phosphoenolpyruvate. ATP + Pyruvate + Orthophosphate <=> AMP + Phosphoenolpyruvate + Diphosphate (R00206, EC 2.7.9.1). Catalysed by pyruvate, orthophosphate dikinase: SmB9_04400.

## Reductive pentose phosphate cycle (Calvin cycle) (module M00165, partly present)
Step 1: CO2 + D-Ribulose 1,5-bisphosphate <=> 3-Phospho-D-glycerate. Reaction R00024. No gene is listed for this step.
Step 2: 3-Phospho-D-glycerate <=> 3-Phospho-D-glyceroyl phosphate. ATP + 3-Phospho-D-glycerate <=> ADP + 3-Phospho-D-glyceroyl phosphate (R01512, EC 2.7.2.3). Catalysed by phosphoglycerate kinase: pgk (SmB9_25290).
Step 3: 3-Phospho-D-glyceroyl phosphate <=> D-Glyceraldehyde 3-phosphate. D-Glyceraldehyde 3-phosphate + Orthophosphate + NAD+ <=> 3-Phospho-D-glyceroyl phosphate + NADH + H+ (R01061, EC 1.2.1.12). Catalysed by glyceraldehyde 3-phosphate dehydrogenase (phosphorylating): SmB9_25280.
Step 4: D-Glyceraldehyde 3-phosphate <=> Glycerone phosphate (R01015, EC 5.3.1.1). Catalysed by triosephosphate isomerase (TIM): cbbJ (SmB9_25790).
Step 5: D-Glyceraldehyde 3-phosphate + Glycerone phosphate <=> D-Fructose 1,6-bisphosphate. D-Fructose 1,6-bisphosphate <=> Glycerone phosphate + D-Glyceraldehyde 3-phosphate (R01068, EC 4.1.2.13). Catalysed by fructose-bisphosphate aldolase, class I: fbaB (SmB9_25310).
Step 6: D-Fructose 1,6-bisphosphate <=> D-Fructose 6-phosphate. D-Fructose 1,6-bisphosphate + H2O <=> D-Fructose 6-phosphate + Orthophosphate (R00762, EC 3.1.3.11). Catalysed by fructose-1,6-bisphosphatase II / sedoheptulose-1,7-bisphosphatase: glpX (SmB9_19690).
Step 7: D-Fructose 6-phosphate + D-Glyceraldehyde 3-phosphate <=> D-Erythrose 4-phosphate + D-Xylulose 5-phosphate. Reaction R01067 (tklB), as in step 1 of module M00007.
Step 8: D-Erythrose 4-phosphate + Glycerone phosphate <=> Sedoheptulose 1,7-bisphosphate. Sedoheptulose 1,7-bisphosphate <=> Glycerone phosphate + D-Erythrose 4-phosphate (R01829, EC 4.1.2.13). Catalysed by fructose-bisphosphate aldolase, class I: fbaB.
Step 9: From the product of step 7: D-Erythrose 4-phosphate + D-Fructose 6-phosphate <=> Sedoheptulose 7-phosphate + D-Glyceraldehyde 3-phosphate. Reaction R08575 (tal), as in step 2 of module M00007.
Step 10: From the product of step 8: Sedoheptulose 1,7-bisphosphate <=> Sedoheptulose 7-phosphate. Sedoheptulose 1,7-bisphosphate + H2O <=> Sedoheptulose 7-phosphate + Orthophosphate (R01845, EC 3.1.3.11, 3.1.3.37). Catalysed by fructose-1,6-bisphosphatase II / sedoheptulose-1,7-bisphosphatase: glpX.
Step 11: Sedoheptulose 7-phosphate + D-Glyceraldehyde 3-phosphate <=> D-Ribose 5-phosphate + D-Xylulose 5-phosphate. Reaction R01641 (tklB), as in step 3 of module M00007.
Step 12: D-Ribose 5-phosphate <=> D-Ribulose 5-phosphate. Reaction R01056 (rpiB), as in step 5 of module M00007.
Step 13: From the product of step 11: D-Xylulose 5-phosphate <=> D-Ribulose 5-phosphate. Reaction R01529 (SmB9_14000), as in step 4 of module M00007.
Step 14: D-Ribulose 5-phosphate <=> D-Ribulose 1,5-bisphosphate. Reaction R01523. No gene is listed for this step.

## Reductive citrate cycle (Arnon-Buchanan cycle) (module M00173, partly present)
Step 1: Acetyl-CoA <=> Pyruvate. 2 Reduced ferredoxin + Acetyl-CoA + CO2 + 2 H+ <=> 2 Oxidized ferredoxin + Pyruvate + CoA (R01196, EC 1.2.7.11). Catalysed by 2-oxoglutarate/2-oxoacid ferredoxin oxidoreductase subunit alpha: korA (SmB9_19450); 2-oxoglutarate/2-oxoacid ferredoxin oxidoreductase subunit beta: SmB9_19460.
Step 2: Pyruvate <=> Phosphoenolpyruvate. Reaction R00206 (SmB9_04400), as in step 2 of module M00169.
Step 3: Phosphoenolpyruvate <=> Oxaloacetate. Reaction R00345 (ppc), as in step 1 of module M00168.
Step 4: Oxaloacetate <=> (S)-Malate. Reaction R00342 (mdh), as in step 2 of module M00168.
Step 5: (S)-Malate <=> Fumarate. (S)-Malate <=> Fumarate + H2O (R01082, EC 4.2.1.2). Catalysed by fumarate hydratase, class I: SmB9_24940; fumarate hydratase, class II: fumC (SmB9_15960).
Step 6: Fumarate <=> Succinate. Quinone + Succinate <=> Hydroquinone + Fumarate (R02164, EC 1.3.5.1). Catalysed by succinate dehydrogenase flavoprotein subunit: SmB9_34130; succinate dehydrogenase iron-sulfur subunit: sdhB (SmB9_21930); succinate dehydrogenase cytochrome b subunit: sdhC (SmB9_34150); succinate dehydrogenase membrane anchor subunit: SmB9_34140.
Step 7: Succinate <=> Succinyl-CoA. ATP + Succinate + CoA <=> ADP + Orthophosphate + Succinyl-CoA (R00405, EC 6.2.1.5). Catalysed by succinyl-CoA synthetase alpha subunit: sucD (SmB9_22310); succinyl-CoA synthetase beta subunit: sucC (SmB9_22300).
Step 8: Succinyl-CoA <=> 2-Oxoglutarate. 2 Reduced ferredoxin + Succinyl-CoA + CO2 + 2 H+ <=> 2 Oxidized ferredoxin + 2-Oxoglutarate + CoA (R01197, EC 1.2.7.11, 1.2.7.3). Catalysed by 2-oxoglutarate/2-oxoacid ferredoxin oxidoreductase subunit alpha: korA; 2-oxoglutarate/2-oxoacid ferredoxin oxidoreductase subunit beta: SmB9_19460.
Step 9: 2-Oxoglutarate <=> Isocitrate. Isocitrate + NADP+ <=> 2-Oxoglutarate + CO2 + NADPH + H+ (R00267, EC 1.1.1.42). Catalysed by isocitrate dehydrogenase: icdA (SmB9_27350).
Step 10: Isocitrate <=> cis-Aconitate. Isocitrate <=> cis-Aconitate + H2O (R01900, EC 4.2.1.3). Catalysed by aconitate hydratase: SmB9_02850, SmB9_11780.
Step 11: cis-Aconitate <=> Citrate. Citrate <=> cis-Aconitate + H2O (R01325, EC 4.2.1.3). Catalysed by aconitate hydratase: SmB9_02850, SmB9_11780.
Step 12: Citrate <=> (3S)-Citryl-CoA. Reaction R01322. No gene is listed for this step.
Step 13: (3S)-Citryl-CoA <=> Oxaloacetate + Acetyl-CoA. Reaction R00354. No gene is listed for this step.

## Phenylacetate degradation, phenylaxetate => acetyl-CoA/succinyl-CoA (module M00878, partly present)
Step 1: Phenylacetic acid <=> Phenylacetyl-CoA. ATP + Phenylacetic acid + CoA <=> AMP + Diphosphate + Phenylacetyl-CoA (R02539, EC 6.2.1.30). Catalysed by phenylacetate-CoA ligase: paaF_1 (SmB9_02280), paaF_2 (SmB9_08760).
Step 2: Phenylacetyl-CoA <=> 2-(1,2-Epoxy-1,2-dihydrophenyl)acetyl-CoA. Phenylacetyl-CoA + Oxygen + NADPH + H+ <=> 2-(1,2-Epoxy-1,2-dihydrophenyl)acetyl-CoA + H2O + NADP+ (R09838, EC 1.14.13.149). Catalysed by ring-1,2-phenylacetyl-CoA epoxidase subunit PaaA: paaA (SmB9_08870); ring-1,2-phenylacetyl-CoA epoxidase subunit PaaB: paaB (SmB9_08860); ring-1,2-phenylacetyl-CoA epoxidase subunit PaaC: paaC (SmB9_08850); ring-1,2-phenylacetyl-CoA epoxidase subunit PaaD: paaD (SmB9_08840); ring-1,2-phenylacetyl-CoA epoxidase subunit PaaE: paaE (SmB9_08830).
Step 3: 2-(1,2-Epoxy-1,2-dihydrophenyl)acetyl-CoA <=> 2-Oxepin-2(3H)-ylideneacetyl-CoA (R09837, EC 5.3.3.18). Catalysed by 2-(1,2-epoxy-1,2-dihydrophenyl)acetyl-CoA isomerase: SmB9_01210, SmB9_04030, paaG_1 (SmB9_08900).
Step 4: 2-Oxepin-2(3H)-ylideneacetyl-CoA <=> 3-Oxo-5,6-dehydrosuberyl-CoA semialdehyde. 2-Oxepin-2(3H)-ylideneacetyl-CoA + H2O <=> 3-Oxo-5,6-dehydrosuberyl-CoA semialdehyde (R09836, EC 3.3.2.12). Catalysed by oxepin-CoA hydrolase / 3-oxo-5,6-dehydrosuberyl-CoA semialdehyde dehydrogenase: paaZ (SmB9_08910).
Step 5: 3-Oxo-5,6-dehydrosuberyl-CoA semialdehyde <=> 3-Oxo-5,6-dehydrosuberyl-CoA. 3-Oxo-5,6-dehydrosuberyl-CoA semialdehyde + NADP+ + H2O <=> 3-Oxo-5,6-dehydrosuberyl-CoA + NADPH + H+ (R09820, EC 1.2.1.91). Catalysed by oxepin-CoA hydrolase / 3-oxo-5,6-dehydrosuberyl-CoA semialdehyde dehydrogenase: paaZ.
Step 6: 3-Oxo-5,6-dehydrosuberyl-CoA <=> 5-Carboxy-2-pentenoyl-CoA. 3-Oxo-5,6-dehydrosuberyl-CoA + CoA <=> 5-Carboxy-2-pentenoyl-CoA + Acetyl-CoA (R09839, EC 2.3.1.223). Catalysed by 2-(1,2-epoxy-1,2-dihydrophenyl)acetyl-CoA isomerase: SmB9_01210, SmB9_04030, paaG_1.
Step 7: 5-Carboxy-2-pentenoyl-CoA <=> (3S)-3-Hydroxyadipyl-CoA. 5-Carboxy-2-pentenoyl-CoA + H2O <=> (3S)-3-Hydroxyadipyl-CoA (R06942, EC 4.2.1.17). Catalysed by 3-hydroxyacyl-CoA dehydrogenase / enoyl-CoA hydratase / 3-hydroxybutyryl-CoA epimerase: SmB9_27450.
Step 8: (3S)-3-Hydroxyadipyl-CoA <=> 3-Oxoadipyl-CoA. (3S)-3-Hydroxyadipyl-CoA + NAD+ <=> 3-Oxoadipyl-CoA + NADH + H+ (R06941, EC 1.1.1.157, 1.1.1.35). Catalysed by 3-hydroxybutyryl-CoA dehydrogenase: SmB9_08230, SmB9_24170, hbdA (SmB9_32810); 3-hydroxyacyl-CoA dehydrogenase / enoyl-CoA hydratase / 3-hydroxybutyryl-CoA epimerase: SmB9_27450.
Step 9: 3-Oxoadipyl-CoA <=> Succinyl-CoA. Succinyl-CoA + Acetyl-CoA <=> CoA + 3-Oxoadipyl-CoA (R00829, EC 2.3.1.16, 2.3.1.174). Catalysed by acetyl-CoA acyltransferase: SmB9_24060, fadA_1 (SmB9_32820); 3-oxoadipyl-CoA thiolase: SmB9_08880.

## Pentose phosphate pathway (Pentose phosphate cycle) (module M00004, partly present)
Step 1: beta-D-Glucose 6-phosphate <=> D-Glucono-1,5-lactone 6-phosphate. Reaction R02736 or R10907. No gene is listed for this step.
Step 2: D-Glucono-1,5-lactone 6-phosphate <=> 6-Phospho-D-gluconate. D-Glucono-1,5-lactone 6-phosphate + H2O <=> 6-Phospho-D-gluconate (R02035, EC 3.1.1.31). Catalysed by 6-phosphogluconolactonase: SmB9_24090.
Step 3: 6-Phospho-D-gluconate <=> D-Ribulose 5-phosphate. Reaction R01528 or R10221. No gene is listed for this step.
Step 4: D-Ribulose 5-phosphate <=> D-Xylulose 5-phosphate. Reaction R01529 (SmB9_14000), as in step 4 of module M00007.
Step 5: From the product of step 3: D-Ribulose 5-phosphate <=> D-Ribose 5-phosphate. Reaction R01056 (rpiB), as in step 5 of module M00007.
Step 6: D-Ribose 5-phosphate + D-Xylulose 5-phosphate <=> Sedoheptulose 7-phosphate + D-Glyceraldehyde 3-phosphate. Reaction R01641 (tklB), as in step 3 of module M00007.
Step 7: Sedoheptulose 7-phosphate + D-Glyceraldehyde 3-phosphate <=> D-Erythrose 4-phosphate + D-Fructose 6-phosphate. Reaction R08575 (tal), as in step 2 of module M00007.
Step 8: D-Erythrose 4-phosphate + D-Xylulose 5-phosphate <=> D-Fructose 6-phosphate + D-Glyceraldehyde 3-phosphate. Reaction R01067 (tklB), as in step 1 of module M00007.
Step 9: D-Fructose 6-phosphate <=> alpha-D-Glucose 6-phosphate. alpha-D-Glucose 6-phosphate <=> D-Fructose 6-phosphate (R13199, EC 5.3.1.9). Catalysed by glucose-6-phosphate isomerase: pgi (SmB9_23370).
Step 10: alpha-D-Glucose 6-phosphate <=> beta-D-Glucose 6-phosphate (R02739, EC 5.3.1.9). Catalysed by glucose-6-phosphate isomerase: pgi.

## Ectoine biosynthesis, aspartate => ectoine (module M00033, partly present)
Step 1: L-Aspartate <=> 4-Phospho-L-aspartate. ATP + L-Aspartate <=> ADP + 4-Phospho-L-aspartate (R00480, EC 2.7.2.4). Catalysed by aspartate kinase: SmB9_21730, SmB9_33680.
Step 2: 4-Phospho-L-aspartate <=> L-Aspartate 4-semialdehyde. L-Aspartate 4-semialdehyde + Orthophosphate + NADP+ <=> 4-Phospho-L-aspartate + NADPH + H+ (R02291, EC 1.2.1.11). Catalysed by aspartate-semialdehyde dehydrogenase: asd_1 (SmB9_12580), asd_2 (SmB9_33720).
Step 3: L-Aspartate 4-semialdehyde <=> L-2,4-Diaminobutanoate. L-Glutamate + L-Aspartate 4-semialdehyde <=> 2-Oxoglutarate + L-2,4-Diaminobutanoate (R06977, EC 2.6.1.76). Catalysed by diaminobutyrate-2-oxoglutarate transaminase: ectB (SmB9_21700); L-2,4-diaminobutyrate transaminase: SmB9_32720, SmB9_33350.
Step 4: L-2,4-Diaminobutanoate <=> N(gamma)-Acetyldiaminobutyrate. Reaction R06978. No gene is listed for this step.
Step 5: N(gamma)-Acetyldiaminobutyrate <=> Ectoine. N(gamma)-Acetyldiaminobutyrate <=> H2O + Ectoine (R06979, EC 4.2.1.108). Catalysed by L-ectoine synthase: ectC (SmB9_21710).

## Assimilatory sulfate reduction, sulfate => H2S (module M00176, partly present)
Step 1: Sulfate <=> Adenylyl sulfate. ATP + Sulfate <=> Diphosphate + Adenylyl sulfate (R00529, EC 2.7.7.4). Catalysed by bifunctional enzyme CysN/CysC: SmB9_19020; sulfate adenylyltransferase subunit 2: cysD (SmB9_19010).
Step 2: Adenylyl sulfate <=> 3'-Phosphoadenylyl sulfate. ATP + Adenylyl sulfate <=> ADP + 3'-Phosphoadenylyl sulfate (R00509, EC 2.7.1.25). Catalysed by bifunctional enzyme CysN/CysC: SmB9_19020.
Step 3: 3'-Phosphoadenylyl sulfate <=> Sulfite. Thioredoxin + 3'-Phosphoadenylyl sulfate <=> Thioredoxin disulfide + Sulfite + Adenosine 3',5'-bisphosphate (R02021, EC 1.8.4.8). Catalysed by phosphoadenosine phosphosulfate reductase: cysH (SmB9_36930).
Step 4: Sulfite <=> Hydrogen sulfide. Hydrogen sulfide + 3 NADP+ + 3 H2O <=> Sulfite + 3 NADPH + 3 H+ (R00858, EC 1.8.1.2). Catalysed by sulfite reductase (NADPH) hemoprotein beta-component: SmB9_36910.

## Dissimilatory nitrate reduction, nitrate => ammonia (module M00530, partly present)
Step 1: Nitrate <=> Nitrite. Nitrite + Acceptor + H2O <=> Nitrate + Reduced acceptor (R00798, EC 1.7.99.-). Catalysed by nitrate reductase / nitrite oxidoreductase, alpha subunit: narG (SmB9_37830); nitrate reductase / nitrite oxidoreductase, beta subunit: narH (SmB9_37840); nitrate reductase gamma subunit: narI (SmB9_37860). Alternatively: Nitrate + Hydroquinone <=> Nitrite + Quinone + H2O (R09497, EC 1.7.5.1). Catalysed by nitrate reductase / nitrite oxidoreductase, alpha subunit: narG; nitrate reductase / nitrite oxidoreductase, beta subunit: narH; nitrate reductase gamma subunit: narI.
Step 2: Nitrite <=> Ammonia. Reaction R00787 or R05712. No gene is listed for this step.

## Dimethylsulfoniopropionate (DMSP) degradation, demethylation pathway, DMSP => methanethiol (module M00990, partly present)
Step 1: S,S-Dimethyl-beta-propiothetin <=> 3-(Methylthio)propanoate. Reaction R10333. No gene is listed for this step.
Step 2: 3-(Methylthio)propanoate <=> 3-(Methylthio)propanoyl-CoA. ATP + 3-(Methylthio)propanoate + CoA <=> AMP + Diphosphate + 3-(Methylthio)propanoyl-CoA (R10820, EC 6.2.1.44). Catalysed by 3-(methylthio)propionyl---CoA ligase: SmB9_08810, SmB9_18050, SmB9_27310.
Step 3: 3-(Methylthio)propanoyl-CoA <=> 3-(Methylthio)acryloyl-CoA. 3-(Methylthio)propanoyl-CoA + Acceptor <=> 3-(Methylthio)acryloyl-CoA + Reduced acceptor (R11130, EC 1.3.99.41). Catalysed by 3-(methylsulfanyl)propanoyl-CoA dehydrogenase: mmgC (SmB9_13520), SmB9_27470.
Step 4: 3-(Methylthio)acryloyl-CoA <=> Methanethiol + Acetaldehyde. Reaction R10936. No gene is listed for this step.

## Further reactions
- Acetyl-CoA <=> Malonyl-CoA. ATP + Acetyl-CoA + HCO3- <=> ADP + Orthophosphate + Malonyl-CoA (R00742, EC 6.4.1.2). Catalysed by acetyl-CoA carboxylase, biotin carboxylase subunit: SmB9_19360; acetyl-CoA carboxylase carboxyl transferase subunit alpha: accA (SmB9_35990); acetyl-CoA carboxylase carboxyl transferase subunit beta: accD (SmB9_14750); acetyl-CoA carboxylase biotin carboxyl carrier protein: SmB9_19370.
- 3-Hydroxypropionyl-CoA <=> Propenoyl-CoA. 3-Hydroxypropionyl-CoA <=> Propenoyl-CoA + H2O (R03045, EC 4.2.1.17). Catalysed by 3-hydroxyacyl-CoA dehydrogenase / enoyl-CoA hydratase / 3-hydroxybutyryl-CoA epimerase: SmB9_27450.
- Propenoyl-CoA <=> Propanoyl-CoA. Propanoyl-CoA + NADP+ <=> Propenoyl-CoA + NADPH + H+ (R00919, EC 1.3.1.-). Catalysed by acrylyl-CoA reductase (NADPH): SmB9_21620.
- Propanoyl-CoA <=> (S)-Methylmalonyl-CoA. ATP + Propanoyl-CoA + HCO3- <=> ADP + Orthophosphate + (S)-Methylmalonyl-CoA (R01859, EC 6.4.1.3). Catalysed by propionyl-CoA carboxylase alpha subunit: pccA (SmB9_16010); propionyl-CoA carboxylase beta subunit: SmB9_16070.
- (S)-Methylmalonyl-CoA <=> (R)-Methylmalonyl-CoA. (R)-Methylmalonyl-CoA <=> (S)-Methylmalonyl-CoA (R02765, EC 5.1.99.1). Catalysed by methylmalonyl-CoA/ethylmalonyl-CoA epimerase: SmB9_17060.
- (R)-Methylmalonyl-CoA <=> Succinyl-CoA (R00833, EC 5.4.99.2). Catalysed by methylmalonyl-CoA mutase: mcmA (SmB9_36660).
- Crotonoyl-CoA <=> (S)-3-Hydroxybutanoyl-CoA. (S)-3-Hydroxybutanoyl-CoA <=> Crotonoyl-CoA + H2O (R03026, EC 4.2.1.17). Catalysed by 3-hydroxyacyl-CoA dehydrogenase / enoyl-CoA hydratase / 3-hydroxybutyryl-CoA epimerase: SmB9_27450.
- (S)-3-Hydroxybutanoyl-CoA <=> Acetoacetyl-CoA. (S)-3-Hydroxybutanoyl-CoA + NAD+ <=> Acetoacetyl-CoA + NADH + H+ (R01975, EC 1.1.1.35). Catalysed by 3-hydroxyacyl-CoA dehydrogenase / enoyl-CoA hydratase / 3-hydroxybutyryl-CoA epimerase: SmB9_27450; 3-hydroxyacyl-CoA dehydrogenase: SmB9_28450.
- Acetoacetyl-CoA <=> Acetyl-CoA. 2 Acetyl-CoA <=> CoA + Acetoacetyl-CoA (R00238, EC 2.3.1.16, 2.3.1.9). Catalysed by acetyl-CoA C-acetyltransferase: SmB9_10250, SmB9_24060, SmB9_27460, SmB9_28800, SmB9_35460, SmB9_36020, fadA_2 (SmB9_36300); acetyl-CoA acyltransferase: SmB9_24060, fadA_1.
- 2-Hydroxymuconate <=> gamma-Oxalocrotonate (R03966, EC 5.3.2.6). Catalysed by 4-oxalocrotonate tautomerase: SmB9_31510, SmB9_31580.
- 2-Hydroxy-5-methyl-cis,cis-muconate <=> 2-Oxo-5-methyl-cis-muconate (R05389, EC 5.3.2.6). Catalysed by 4-oxalocrotonate tautomerase: SmB9_31510, SmB9_31580.
- Acetoacetyl-CoA <=> (R)-3-Hydroxybutanoyl-CoA. (R)-3-Hydroxybutanoyl-CoA + NADP+ <=> Acetoacetyl-CoA + NADPH + H+ (R01977, EC 1.1.1.36). Catalysed by acetoacetyl-CoA reductase: SmB9_35560.
- (2S)-Ethylmalonyl-CoA <=> (2R)-Ethylmalonyl-CoA (R09979, EC 5.1.99.1). Catalysed by methylmalonyl-CoA/ethylmalonyl-CoA epimerase: SmB9_17060.
- Oxaloacetate + Acetyl-CoA <=> Citrate. Citrate + CoA <=> Acetyl-CoA + H2O + Oxaloacetate (R00351, EC 2.3.3.1, 2.3.3.5). Catalysed by citrate synthase: SmB9_19980, gltA (SmB9_25660); 2-methylcitrate synthase: SmB9_09860.
- Isocitrate <=> Oxalosuccinate. Isocitrate + NADP+ <=> Oxalosuccinate + NADPH + H+ (R01899, EC 1.1.1.42). Catalysed by isocitrate dehydrogenase: icdA.
- Oxalosuccinate <=> 2-Oxoglutarate. Oxalosuccinate <=> 2-Oxoglutarate + CO2 (R00268, EC 1.1.1.42). Catalysed by isocitrate dehydrogenase: icdA.
- 2-Oxoglutarate <=> L-Glutamate. L-Glutamate + NADP+ + H2O <=> 2-Oxoglutarate + Ammonia + NADPH + H+ (R00248, EC 1.4.1.13). Catalysed by glutamate synthase (NADPH) large chain: SmB9_01450; glutamate synthase (NADPH) small chain: gltD (SmB9_01430).
- 5-Oxopentanoate <=> Glutarate. 5-Oxopentanoate + NAD+ + H2O <=> Glutarate + NADH + H+ (R02401, EC 1.2.1.20). Catalysed by succinate-semialdehyde dehydrogenase / glutarate-semialdehyde dehydrogenase: SmB9_17380, davD (SmB9_30130).
- Glutaryl-CoA <=> Crotonoyl-CoA. Glutaryl-CoA + Electron-transferring flavoprotein <=> Crotonoyl-CoA + Reduced electron-transferring flavoprotein + CO2 (R02488, EC 1.3.8.6). Catalysed by glutaryl-CoA dehydrogenase: gcdH (SmB9_25190).
- L-Pipecolate <=> (S)-2,3,4,5-Tetrahydropyridine-2-carboxylate. (S)-2,3,4,5-Tetrahydropyridine-2-carboxylate <=> L-Pipecolate (R08414). Catalysed by L-pipecolate oxidase: ordL (SmB9_20140).
- L-2-Aminoadipate 6-semialdehyde <=> L-2-Aminoadipate (R13037). Catalysed by L-aminoadipate-semialdehyde dehydrogenase: SmB9_20150.
- Glycine <=> L-Serine. 5,10-Methylenetetrahydrofolate + Glycine + H2O <=> Tetrahydrofolate + L-Serine (R00945, EC 2.1.2.1). Catalysed by glycine hydroxymethyltransferase: glyA (SmB9_18510), glyA2 (SmB9_22650).
- Hydroxypyruvate <=> D-Glycerate. D-Glycerate + NAD+ <=> Hydroxypyruvate + NADH + H+ (R01388, EC 1.1.1.26, 1.1.1.81). Catalysed by glyoxylate reductase: SmB9_14200; glyoxylate/hydroxypyruvate reductase: SmB9_17360.
- 2-Phospho-D-glycerate <=> Phosphoenolpyruvate. 2-Phospho-D-glycerate <=> Phosphoenolpyruvate + H2O (R00658, EC 4.2.1.11). Catalysed by enolase 1/2/3: eno (SmB9_26270).
- trans-Cinnamate <=> cis-3-(3-Carboxyethenyl)-3,5-cyclohexadiene-1,2-diol. trans-Cinnamate + Oxygen + NADH + H+ <=> cis-3-(3-Carboxyethenyl)-3,5-cyclohexadiene-1,2-diol + NAD+ (R06783, EC 1.14.12.19). Catalysed by 3-phenylpropionate/trans-cinnamate dioxygenase ferredoxin reductase component: SmB9_27880.
- trans-3-Hydroxycinnamate <=> trans-2,3-Dihydroxycinnamate. trans-3-Hydroxycinnamate + Oxygen + NADH + H+ <=> trans-2,3-Dihydroxycinnamate + H2O + NAD+ (R06787, EC 1.14.13.127). Catalysed by 3-(3-hydroxy-phenyl)propionate hydroxylase: SmB9_08720.
- Acetate <=> Acetyl-CoA. ATP + Acetate + CoA <=> AMP + Diphosphate + Acetyl-CoA (R00235, EC 6.2.1.1). Catalysed by acetyl-CoA synthetase: acsA_1 (SmB9_08150), acsA_2 (SmB9_17230).
- 10-Formyltetrahydrofolate <=> 5,10-Methenyltetrahydrofolate. 5,10-Methenyltetrahydrofolate + H2O <=> 10-Formyltetrahydrofolate + H+ (R01655, EC 3.5.4.9). Catalysed by methylenetetrahydrofolate dehydrogenase (NADP+) / methenyltetrahydrofolate cyclohydrolase: folD (SmB9_13720), folD2 (SmB9_26880).
- 5,10-Methenyltetrahydrofolate <=> 5,10-Methylenetetrahydrofolate. 5,10-Methylenetetrahydrofolate + NADP+ <=> 5,10-Methenyltetrahydrofolate + NADPH (R01220, EC 1.5.1.5). Catalysed by methylenetetrahydrofolate dehydrogenase (NADP+) / methenyltetrahydrofolate cyclohydrolase: folD, folD2.
- 5,10-Methylenetetrahydrofolate <=> 5-Methyltetrahydrofolate. 5-Methyltetrahydrofolate + NAD+ <=> 5,10-Methylenetetrahydrofolate + NADH + H+ (R07168, EC 1.5.1.54). Catalysed by methylenetetrahydrofolate reductase (NADH): SmB9_22430.
- 5-Aminopentanal <=> 5-Aminopentanoate. 5-Aminopentanal + NAD+ + H2O <=> 5-Aminopentanoate + NADH + H+ (R12215, EC 1.2.1.19). Catalysed by aminobutyraldehyde dehydrogenase: SmB9_30100.
- E-Phenylitaconyl-CoA <=> (2S)-[(R)-Hydroxy(phenyl)methyl]succinyl-CoA. E-Phenylitaconyl-CoA + H2O <=> (2S)-[(R)-Hydroxy(phenyl)methyl]succinyl-CoA (R05599, EC 4.2.1.180). Catalysed by (E)-benzylidenesuccinyl-CoA hydratase: SmB9_10450.
- Maleamate <=> Maleic acid. Maleic acid + Ammonia <=> Maleamate + H2O (R03540, EC 3.5.1.107). Catalysed by maleamate amidohydrolase: SmB9_17870.
- (2R)-3-Sulfolactate <=> 3-Sulfopyruvate. (2R)-3-Sulfolactate + NAD+ <=> 3-Sulfopyruvate + NADH + H+ (R07136, EC 1.1.1.37). Catalysed by malate dehydrogenase: mdh.
- 3-Oxopropanoate <=> Acetyl-CoA. 3-Oxopropanoate + CoA + NAD+ <=> Acetyl-CoA + CO2 + NADH + H+ (R00705, EC 1.2.1.18, 1.2.1.27). Catalysed by malonate-semialdehyde dehydrogenase (acetylating) / methylmalonate-semialdehyde dehydrogenase: SmB9_35850.
- 3-Oxopropanoate <=> Acetyl-CoA. 3-Oxopropanoate + CoA + NADP+ <=> Acetyl-CoA + CO2 + NADPH + H+ (R00706, EC 1.2.1.18). Catalysed by malonate-semialdehyde dehydrogenase (acetylating) / methylmalonate-semialdehyde dehydrogenase: SmB9_35850.
- D-Fructose 6-phosphate <=> D-Fructose 1,6-bisphosphate. ATP + D-Fructose 6-phosphate <=> ADP + D-Fructose 1,6-bisphosphate (R00756, EC 2.7.1.11). Catalysed by ATP-dependent phosphofructokinase / diphosphate-dependent phosphofructokinase: pfk-2 (SmB9_35480).
- Oxaloacetate <=> Phosphoenolpyruvate. ATP + Oxaloacetate <=> ADP + Phosphoenolpyruvate + CO2 (R00341, EC 4.1.1.49). Catalysed by phosphoenolpyruvate carboxykinase (ATP): pckA (SmB9_12170).
- Phthalate <=> cis-4,5-Dihydroxycyclohexa-1(6),2-diene-1,2-dicarboxylate. Phthalate + Oxygen + NADH + H+ <=> cis-4,5-Dihydroxycyclohexa-1(6),2-diene-1,2-dicarboxylate + NAD+ (R03630, EC 1.14.12.7). Catalysed by phthalate 4,5-dioxygenase: SmB9_09290.
- 2-Methylcitrate <=> (Z)-But-2-ene-1,2,3-tricarboxylate. 2-Methylcitrate <=> (Z)-But-2-ene-1,2,3-tricarboxylate + H2O (R04424, EC 4.2.1.79). Catalysed by 2-methylcitrate dehydratase: SmB9_09850.
- Acetaldehyde <=> Acetate. Acetaldehyde + NAD+ + H2O <=> Acetate + NADH + H+ (R00710, EC 1.2.1.3). Catalysed by aldehyde dehydrogenase (NAD+): SmB9_11360, SmB9_17560, aldA (SmB9_20040), SmB9_32880.
- Glycolate <=> Glyoxylate. Glycolate + NADP+ <=> Glyoxylate + NADPH + H+ (R00465, EC 1.1.1.79). Catalysed by glyoxylate/hydroxypyruvate reductase: SmB9_17360.
- Glycolate <=> Glyoxylate. Glycolate + NAD+ <=> Glyoxylate + NADH + H+ (R00717, EC 1.1.1.26). Catalysed by glyoxylate reductase: SmB9_14200.
- Fumarate + Acetoacetate <=> 4-Fumarylacetoacetate. Acetoacetate + Fumarate <=> 4-Fumarylacetoacetate + H2O (R01364, EC 3.7.1.2). Catalysed by fumarylacetoacetate (FAA) hydrolase: SmB9_13660.
- (S)-Malate <=> Glyoxylate. (S)-Malate + CoA <=> Acetyl-CoA + H2O + Glyoxylate (R00472, EC 2.3.3.9). Catalysed by malate synthase: glcB (SmB9_03970).
- Pyruvate <=> Phosphoenolpyruvate. ATP + Pyruvate <=> ADP + Phosphoenolpyruvate (R00200, EC 2.7.1.40). Catalysed by pyruvate kinase: SmB9_11060.
- Pyruvate <=> Acetyl-CoA. Pyruvate + CoA + NAD+ <=> Acetyl-CoA + CO2 + NADH + H+ (R00209, EC 1.2.1.104). Catalysed by pyruvate dehydrogenase E1 component subunit alpha: pdhA (SmB9_26290); pyruvate dehydrogenase E1 component subunit beta: SmB9_26300; pyruvate dehydrogenase E1 component: SmB9_03920; dihydrolipoyl dehydrogenase: lpdA1 (SmB9_22350), SmB9_26330; pyruvate dehydrogenase E2 component (dihydrolipoyllysine-residue acetyltransferase): SmB9_26310.
- Succinate semialdehyde <=> Succinate. Succinate semialdehyde + NAD+ + H2O <=> Succinate + NADH + H+ (R00713, EC 1.2.1.16). Catalysed by succinate-semialdehyde dehydrogenase / glutarate-semialdehyde dehydrogenase: SmB9_17380, davD.
- Succinate semialdehyde <=> Succinate. Succinate semialdehyde + NADP+ + H2O <=> Succinate + NADPH + H+ (R00714, EC 1.2.1.16, 1.2.1.79). Catalysed by succinate-semialdehyde dehydrogenase / glutarate-semialdehyde dehydrogenase: SmB9_17380, davD.
- (S)-3-Hydroxybutanoyl-CoA <=> Acetoacetyl-CoA. (S)-3-Hydroxybutanoyl-CoA + NADP+ <=> Acetoacetyl-CoA + NADPH + H+ (R01976, EC 1.1.1.157). Catalysed by 3-hydroxybutyryl-CoA dehydrogenase: SmB9_08230, SmB9_24170, hbdA.
- Adipyl-CoA <=> 5-Carboxy-2-pentenoyl-CoA. Adipyl-CoA + FAD <=> 5-Carboxy-2-pentenoyl-CoA + FADH2 (R06943, EC 1.3.99.-). Catalysed by acyl-CoA dehydrogenase: SmB9_20460.
- L-Glutamate <=> L-Glutamine. 2 L-Glutamate + NADP+ <=> L-Glutamine + 2-Oxoglutarate + NADPH + H+ (R00114, EC 1.4.1.13). Catalysed by glutamate synthase (NADPH) large chain: SmB9_01450; glutamate synthase (NADPH) small chain: gltD.
- L-Glutamate <=> 2-Oxoglutarate. L-Glutamate + NAD+ + H2O <=> 2-Oxoglutarate + Ammonia + NADH + H+ (R00243, EC 1.4.1.2). Catalysed by glutamate dehydrogenase: SmB9_01480.
- 2-Oxoglutarate <=> Succinyl-CoA. 2-Oxoglutarate + CoA + NAD+ <=> Succinyl-CoA + CO2 + NADH + H+ (R08549, EC 1.2.1.105). Catalysed by 2-oxoglutarate dehydrogenase E1 component: sucA (SmB9_22320); dihydrolipoyl dehydrogenase: lpdA1, SmB9_26330; 2-oxoglutarate dehydrogenase E2 component (dihydrolipoamide succinyltransferase): sucB1 (SmB9_16900), sucB (SmB9_22330).
- L-Glutamate <=> L-Glutamyl-tRNA(Glu). tRNA(Glu) + L-Glutamate + ATP <=> L-Glutamyl-tRNA(Glu) + Diphosphate + AMP (R05578, EC 6.1.1.17). Catalysed by glutamyl-tRNA synthetase: gltX2 (SmB9_25670), gltX (SmB9_34790).
- (S)-4-Amino-5-oxopentanoate <=> 5-Aminolevulinate. 5-Aminolevulinate <=> (S)-4-Amino-5-oxopentanoate (R02272, EC 5.4.3.8). Catalysed by glutamate-1-semialdehyde 2,1-aminomutase: atrB_1 (SmB9_01660), atrB_2 (SmB9_09460), hemL (SmB9_09970), SmB9_29960.
- 5-Aminolevulinate <=> Porphobilinogen. 2 5-Aminolevulinate <=> Porphobilinogen + 2 H2O (R00036, EC 4.2.1.24). Catalysed by porphobilinogen synthase: SmB9_22540.
- Porphobilinogen <=> Hydroxymethylbilane. 4 Porphobilinogen + H2O <=> Hydroxymethylbilane + 4 Ammonia (R00084, EC 2.5.1.61). Catalysed by hydroxymethylbilane synthase: hemC (SmB9_13920).
- Hydroxymethylbilane <=> Uroporphyrinogen III. Hydroxymethylbilane <=> Uroporphyrinogen III + H2O (R03165, EC 4.2.1.75). Catalysed by uroporphyrinogen-III synthase: SmB9_13910.
- Uroporphyrinogen III <=> Precorrin 2. 2 S-Adenosyl-L-methionine + Uroporphyrinogen III <=> 2 S-Adenosyl-L-homocysteine + Precorrin 2 (R03194, EC 2.1.1.107). Catalysed by uroporphyrin-III C-methyltransferase / precorrin-2 dehydrogenase / sirohydrochlorin ferrochelatase: SmB9_36940; uroporphyrin-III C-methyltransferase: SmB9_36890.
- Precorrin 2 <=> Sirohydrochlorin. Precorrin 2 + NAD+ <=> Sirohydrochlorin + NADH + H+ (R03947, EC 1.3.1.76). Catalysed by uroporphyrin-III C-methyltransferase / precorrin-2 dehydrogenase / sirohydrochlorin ferrochelatase: SmB9_36940.
- Isocitrate <=> Glyoxylate. Isocitrate <=> Succinate + Glyoxylate (R00479, EC 4.1.3.1). Catalysed by isocitrate/methylisocitrate lyase: SmB9_14490.
- Isocitrate <=> 2-Oxoglutarate. Isocitrate + NAD+ <=> 2-Oxoglutarate + CO2 + NADH + H+ (R00709, EC 1.1.1.41). Catalysed by isocitrate dehydrogenase (NAD+): SmB9_11750.
